Dioxin degradation in Neisseria lactamica (strain 020-06)
Subsystem of Path2Models BMID000000141558, a genome-scale metabolic model of Neisseria lactamica (strain 020-06). It holds 3 reactions and 2 genes.
The model assigns no subsystems; reactions are grouped by the KEGG pathway of their KEGG reaction, so a group may be only a fragment of its pathway. Arrows are two-way because the pipeline did not curate directions.

- H(+) + NADH(2-) + acetyl-CoA(4-) ⇌ CoA + acetaldehyde + NAD(+) in the intracellular. acetaldehyde:NAD+ oxidoreductase (CoA-acetylating) (EC 1.2.1.10), encoded by MetaCyc_GJ91_1213_MONOMER.
- (3E)-2-oxohex-3-enedioate ⇌ (3E)-2-oxohex-3-enedioate in the intracellular. R03966 (EC 5.3.2.-, 5.3.2.6), encoded by NLA_7980.
- H(+) + (3E)-2-oxohex-3-enedioate ⇌ CO(2) + 2-Hydroxy-2,4-pentadienoate in the intracellular. 4-Oxalocrotonate carboxy-lyase (EC 4.1.1.77), no gene assigned.